Nitrogen metabolism in an organism or community that the file does not name
Subsystem of Pseudomonas_E_sp_S8_bc07_testmultiplegenomes (TheMEMOLab/SalmonMicrobialGenomeAtlas_SMGA), a genome-scale metabolic model of an organism or community that the file does not name. It holds 5 reactions and 9 genes.
The model file names no subsystems; reactions are grouped by the subsystem or pathway that their identifiers have in BiGG, VMH, KEGG or MetaCyc, so a group may be only a fragment of its pathway.

1. carbonate hydro lyase carbon dioxide forming (R_rxn00102), EC 4.2.1.1
   H+ + Bicarbonate <=> H2O + CO2  (cytosol)
   Genes: (Pseudomonas_E_sp._S8_bc07__testmultiplegenomes.RAST.CDS.4355 or Pseudomonas_E_sp._S8_bc07__testmultiplegenomes.RAST.CDS.1862 or Pseudomonas_E_sp._S8_bc07__testmultiplegenomes.RAST.CDS.5587) or Pseudomonas_E_sp._S8_bc07__testmultiplegenomes.RAST.CDS.1771

2. NIRBD RXNc (R_rxn00568), EC 1.6.6.-, 1.7.1.15, 1.7.1.4
   5 H+ + 3 NADH + Nitrite => 2 H2O + Ammonium + 3 NAD+  (cytosol)
   Genes: (Pseudomonas_E_sp._S8_bc07__testmultiplegenomes.RAST.CDS.2397 or Pseudomonas_E_sp._S8_bc07__testmultiplegenomes.RAST.CDS.2398) and Pseudomonas_E_sp._S8_bc07__testmultiplegenomes.RAST.CDS.2396 and Pseudomonas_E_sp._S8_bc07__testmultiplegenomes.RAST.CDS.2395

3. Nitrite reductase NADPH (R_rxn00569), EC 1.7.1.4
   5 H+ + 3 NADPH + Nitrite => 2 H2O + Ammonium + 3 NADP+  (cytosol)
   Genes: Pseudomonas_E_sp._S8_bc07__testmultiplegenomes.RAST.CDS.2396 or Pseudomonas_E_sp._S8_bc07__testmultiplegenomes.RAST.CDS.2395

4. Cyanate C N lyase (R_rxn02529), EC 4.2.1.104
   H+ + Bicarbonate + Cyanate <=> CO2 + cbmt  (cytosol)
   Genes: Pseudomonas_E_sp._S8_bc07__testmultiplegenomes.RAST.CDS.1861

5. carbamate hydro lyase (R_rxn05064), EC 3.5.1.110, 4.2.1.104
   2 H+ + cbmt => CO2 + Ammonium  (cytosol)
   Genes: unknown gene